Alcanivorax-pacificus (paromita98/RECONSTRUCTION-OF-GENOME-SCALE-METABOLIC-MODEL): glycogen degradation I
Organism: Isoalcanivorax pacificus
8 reactions.

1. ATP:D-glucose 6-phosphotransferase (rxn00216_c0), EC 2.7.1.1, 2.7.1.2
   ATP + D-Glucose → H+ + ADP + D-glucose-6-phosphate  (cytosol)
   KEGG R00299; MetaNetX MNXR100612

2. alpha-D-Glucose 1-phosphate 1,6-phosphomutase (rxn00704_c0), EC 5.4.2.2, 2.7.5.1
   Glucose-1-phosphate ⇌ D-glucose-6-phosphate  (cytosol)
   KEGG R08639; MetaNetX MNXR102548

3. D-Ribose 1,5-phosphomutase (rxn00778_c0), EC 5.4.2.2, 2.7.5.1
   Ribose 1-phosphate ⇌ ribose-5-phosphate  (cytosol)
   MetaNetX MNXR106810

4. ATP:beta-D-glucose 6-phosphotransferase (rxn01169_c0), EC 2.7.1.1, 2.7.1.2
   ATP + beta-D-Glucose → H+ + ADP + beta-D-Glucose 6-phosphate  (cytosol)
   KEGG R01600; MetaNetX MNXR107081

5. alpha-D-glucose 1,6-phosphomutase (rxn12204_c0), EC 5.4.2.2, 2.7.5.1
   Glucose-1-phosphate ⇌ beta-D-Glucose 6-phosphate  (cytosol)

6. alpha-D-Hexose 1-phosphate 1,6-phosphomutase (rxn02379_c0), EC 5.4.2.2, 2.7.5.1
   alpha-D-Hexose 1-phosphate ⇌ alpha-D-Hexose 6-phosphate  (cytosol)
   KEGG R03319; MetaNetX MNXR108091

7. D-Ribose 1,5-phosphomutase (rxn15115_c0), EC 5.4.2.2, 2.7.5.1
   Ribose 1-phosphate ⇌ alpha-D-Ribose 5-phosphate  (cytosol)

8. ATP:alpha-D-glucose 6-phosphotransferase (rxn15249_c0), EC 2.7.1.1, 2.7.1.2
   ATP + ALPHA-D-GLUCOSE → H+ + ADP + 6-O-phosphonato-alpha-D-glucopyranose  (cytosol)